One subsystem of bin1 (pavan-kumar-s/community_modelling), a genome-scale metabolic model of an organism or community that the file does not name: 4 reactions and 3 genes.

1. L-methionine methanethiol-lyase (deaminating;2-oxobutanoate-forming), EC 4.4.1.11
   H2O + L-Methionine => NH3 + 2-Oxobutyrate + MTTL  (cytosol)
   Genes: NODE_1_1157013_1158161 or NODE_35_25091_23907
   KEGG R00654; MetaNetX MNXR101474

2. Selenomethionine methanethiol-lyase (deaminating), EC 4.4.1.1, 4.2.1.15
   H2O + Selenomethionine <=> NH3 + 2-Oxobutyrate + Methaneselenol  (cytosol)
   Genes: NODE_1_1157013_1158161 or NODE_3_203391_202396 or NODE_35_25091_23907
   KEGG R04770; MetaNetX MNXR109104

3. L-methionine methanethiol-lyase, EC 4.4.1.11
   L-Methionine <=> MTTL + 2-Aminobut-2-enoate  (cytosol)
   Genes: NODE_1_1157013_1158161 or NODE_35_25091_23907
   KEGG R08635; MetaNetX MNXR112155

4. 2-Aminobut-2-enoate aminohydrolase (spontaneous), EC 4.4.1.1, 4.2.1.15
   H2O + 2-Aminobut-2-enoate => NH3 + 2-Oxobutyrate  (cytosol)
   Genes: NODE_1_1157013_1158161 or NODE_3_203391_202396 or NODE_35_25091_23907
   KEGG R08637; MetaNetX MNXR112157

Subsystem: dimethyl sulfide biosynthesis from methionine